Naphthalene degradation in Synechococcus elongatus (strain PCC 7942)
Subsystem of Path2Models BMID000000140884, a genome-scale metabolic model of Synechococcus elongatus (strain PCC 7942). It holds 2 reactions and 1 gene.
The model assigns no subsystems; reactions are grouped by the KEGG pathway of their KEGG reaction, so a group may be only a fragment of its pathway. Arrows are two-way because the pipeline did not curate directions.

reaction | equation | compartment | EC | gene rule | PMID
MNXR16994_i: 1-hydroxymethylnaphthalene:NAD+ oxidoreductase | H(+) + NADH(2-) + 1-naphthaldehyde <-> (1-naphthyl)methanol + NAD(+) | intracellular | 1.1.1.1 | Synpcc7942_0459 | -
MNXR12173_i: (2-naphthyl)methanol:NAD+ oxidoreductase | H(+) + NADH(2-) + 2-naphthaldehyde <-> (2-naphthyl)methanol + NAD(+) | intracellular | 1.1.1.1, 1.1.1.90 | Synpcc7942_0459 | -